Organism: Bos taurus
Category: Metabolic
Propagated by homology from PW017276

Summary:
A triglyceride (TG, triacylglycerol, TAG, or triacylglyceride) is an ester derived from glycerol and three fatty acids. Triglycerides are the main constituents of body fat in humans and other animals, as well as vegetable fat. They are also present in the blood to enable the bidirectional transference of adipose fat and blood glucose from the liver, and are a major component of human skin oils (Wikipedia). De novo biosynthesis of triglycerides is also known as the phosphatidic acid pathway, and it is mainly associated with the liver and adipose tissue. All membrane-localized enzymes are coloured dark green in the image. First, dihydroxyacetone phosphate (or glycerone phosphate) from glycolysis is used by the cytosolic enzyme glycerol-3-phosphate dehydrogenase [NAD(+)] to synthesize sn-glycerol 3-phosphate. Second, the mitochondrial outer membrane enzyme glycerol-3-phosphate acyltransferase esterifies an acyl-group to the sn-1 position of sn-glycerol 3-phosphate to form 1-acyl-sn-glycerol 3-phosphate (lysophosphatidic acid or LPA). The next three steps are localized to the endoplasmic reticulum membrane. The enzyme 1-acyl-sn-glycerol-3-phosphate acyltransferase converts LPA into phosphatidic acid (1,2-diacyl-sn-glycerol 3-phosphate) by esterifying an acyl-group to the sn-2 position of the glycerol backbone. Next, magnesium-dependent phosphatidate phosphatase catalyzes the conversion of phosphatidic acid into diacylglycerol. Last, the enzyme diacylglycerol O-acyltransferase synthesizes triacylglycerol from diacylglycerol and a fatty acyl-CoA.

Reactions:
1. NADH + Dihydroxyacetone phosphate + Hydrogen Ion => NAD + Glycerol 3-phosphate; catalysed by Glycerol-3-phosphate dehydrogenase [NAD(+)], cytoplasmic (GPD1)
2. Tetradecanoyl-CoA + Glycerol 3-phosphate => Coenzyme A + LPA(14:0/0:0); catalysed by Dihydroxyacetone phosphate acyltransferase (GNPAT)
3. Transport: LPA(14:0/0:0) [Mitochondrial Outer Membrane] => LPA(14:0/0:0) [Endoplasmic Reticulum Membrane]
4. LPA(14:0/0:0) + Myristoleoyl-CoA => Coenzyme A + PA(14:0/14:1(9Z)); catalysed by 1-acyl-sn-glycerol-3-phosphate acyltransferase alpha (AGPAT1)
5. PA(14:0/14:1(9Z)) + Water => DG(14:0/14:1(9Z)/0:0) + Phosphate; catalysed by Lipin 1 (LPIN1)
6. DG(14:0/14:1(9Z)/0:0) + Docosadienoyl-CoA => Coenzyme A + TG(14:0/14:1(9Z)/22:2(13Z,16Z)); catalysed by Diacylglycerol O-acyltransferase 1 (DGAT1)

Linked pathways:
Glycolysis via Dihydroxyacetone phosphate

Proteins:
Glycerol-3-phosphate dehydrogenase [NAD(+)], cytoplasmic (GPD1, Q5EA88); Dihydroxyacetone phosphate acyltransferase (GNPAT, A4IF87); Lipin 1 (LPIN1, E1BPE8); Diacylglycerol O-acyltransferase 1 (DGAT1, Q8MK44); 1-acyl-sn-glycerol-3-phosphate acyltransferase alpha (AGPAT1, Q95JH2)

Metabolites:
Coenzyme A; DG(14:0/14:1(9Z)/0:0); Dihydroxyacetone phosphate; Docosadienoyl-CoA; Glycerol 3-phosphate; Hydrogen Ion; LPA(14:0/0:0); Myristoleoyl-CoA; NAD; NADH; PA(14:0/14:1(9Z)); Phosphate; TG(14:0/14:1(9Z)/22:2(13Z,16Z)); Tetradecanoyl-CoA; Water

References:
PMID 8944226

Pathway: De Novo Triacylglycerol Biosynthesis TG(14:0/14:1(9Z)/22:2(13Z,16Z)) (SMP0072702, PW073718)